Pentose phosphate pathway in Gardnerella vaginalis JCP8522
Subsystem of 1261071.4 (emmamglass/Gardnerella_Pangenome), a genome-scale metabolic model of Gardnerella vaginalis JCP8522. It holds 14 reactions and 19 genes.
The model file names no subsystems; reactions are grouped by the subsystem or pathway that their identifiers have in BiGG, VMH, KEGG or MetaCyc, so a group may be only a fragment of its pathway.
Gene identifiers with a prefix, such as acac:EYQ97_09265, appear to be sequence matches in KEGG and can belong to other species.

1. Ribokinase (rxn33469_c), EC 2.7.1.15
   D-Ribose + ATP ⇌ ADP + H+ + ribose-5-phosphate  (cytosol)
   Genes: acac:EYQ97_09265 or gvh:HMPREF9231_0377 or hbo:Hbor_09670

2. 5-phosphoribose pyrophosphorylase (rxn38273_c), EC 2.7.6.1
   ribose-5-phosphate + ATP ⇌ AMP + H+ + PRPP  (cytosol)
   Genes: gvh:HMPREF9231_0378 or gvh:HMPREF9231_0708

3. 5-phosphoribose isomerase (rxn38284_c), EC 5.3.1.6
   ribose-5-phosphate ⇌ D-Ribulose5-phosphate  (cytosol)
   Genes: gvh:HMPREF9231_1170

4. Phosphogluconate Dehydrogenase (Decarboxylating) (rxn38009_c), EC 1.1.1.351, 1.1.1.44
   6-Phospho-D-gluconate + NADP ⇌ NADPH + CO2 + D-Ribulose5-phosphate  (cytosol)
   Genes: snu:SPNA45_01674 or gvh:HMPREF9231_0192 or gvg:HMPREF0421_20299

5. Erythrose-4-Phosphate Epimerase (rxn28146_c), EC 5.1.3.1
   D-Ribulose5-phosphate ⇌ D-Xylulose5-phosphate  (cytosol)
   Genes: gvh:HMPREF9231_0758

6. Transketolase (rxn34273_c), EC 2.2.1.1
   D-Xylulose5-phosphate + alpha-D-Ribose 5-phosphate ⇌ Sedoheptulose7-phosphate + Glyceraldehyde3-phosphate  (cytosol)
   Genes: gva:HMPREF0424_0902 or apv:Apar_0129

7. D-Fructose 6-phosphate:D-glyceraldehyde-3-phosphate glycolaldehyde transferase (rxn27536_c), EC 2.2.1.1
   D-Xylulose5-phosphate + D-Erythrose4-phosphate ⇌ Glyceraldehyde3-phosphate + 6-O-phosphonato-beta-D-fructofuranose  (cytosol)
   Genes: gva:HMPREF0424_0902 or apv:Apar_0129

8. Transaldolase (rxn33318_c), EC 2.2.1.2
   Glyceraldehyde3-phosphate + Sedoheptulose7-phosphate ⇌ D-fructose-6-phosphate + D-Erythrose4-phosphate  (cytosol)
   Genes: gvg:HMPREF0421_20790

9. D-Xylulose 5-Phosphate D-Glyceraldehyde-3-Phosphate-Lyase (Adding Phosphate; Acetyl-Phosphate-Forming) (rxn01187_c), EC 4.1.2.22, 4.1.2.9
   Phosphate + D-Xylulose5-phosphate → H2O + Glyceraldehyde3-phosphate + Acetylphosphate  (cytosol)
   Genes: gvg:HMPREF0421_20576

10. Deoxyribokinase (rxn01987_c), EC 2.7.1.15
   deoxyribose-5-phosphate + ADP + H+ ⇌ Thyminose + ATP  (cytosol)
   Genes: acac:EYQ97_09265 or gvh:HMPREF9231_0377 or hbo:Hbor_09670

11. Phosphoglucomutase (rxn34262_c), EC 5.4.2.2, 5.4.2.7
   Ribose 1-phosphate ⇌ alpha-D-Ribose 5-phosphate  (cytosol)
   Genes: stur:STURON_00823 or gva:HMPREF0424_0298

12. 6-phosphoglucose dehydrogenase (rxn38115_c), EC 1.1.1.49
   NADP + beta-D-Glucose 6-phosphate ⇌ NADPH + H+ + 6-phospho-D-glucono-1-5-lactone  (cytosol)
   Genes: gvg:HMPREF0421_21326

13. 6-Phosphogluconolactonase (rxn19018_c), EC 3.1.1.31
   6-phospho-D-glucono-1-5-lactone + H2O ⇌ H+ + 6-Phospho-D-gluconate  (cytosol)
   Genes: gvg:HMPREF0421_21328

14. Gluconokinase (rxn34226_c), EC 2.7.1.12
   GLCN + ATP ⇌ ADP + H+ + 6-Phospho-D-gluconate  (cytosol)
   Genes: gvg:HMPREF0421_20297

Genes: gvh:HMPREF9231_0378, gvh:HMPREF9231_0708, acac:EYQ97_09265, gvh:HMPREF9231_0377, hbo:Hbor_09670, stur:STURON_00823, gva:HMPREF0424_0298, snu:SPNA45_01674, gvh:HMPREF9231_0192, gvg:HMPREF0421_20299, gva:HMPREF0424_0902, apv:Apar_0129, gvg:HMPREF0421_20576, gvg:HMPREF0421_20790, gvg:HMPREF0421_21328, gvh:HMPREF9231_0758, gvh:HMPREF9231_1170, gvg:HMPREF0421_21326, gvg:HMPREF0421_20297